One subsystem of TannulataAnkara (maureencarey/paradigm), a genome-scale metabolic model of an organism or community that the file does not name: 3 reactions and 2 genes.
The model file names no subsystems; reactions are grouped by the subsystem or pathway that their identifiers have in BiGG, VMH, KEGG or MetaCyc, so a group may be only a fragment of its pathway.

reaction | equation | compartment | EC | gene rule | PMID
D-glycero-D-manno-hepose 1-phosphate adenyltransferase | ATP + D-Glycero-D-manno-heptose 1-phosphate + H+ => ADP-D-glycero-D-manno-heptose + Diphosphate | cytosol | 2.7.7.70 | TA07160-t26_1-p1 | -
D-glycero-D-manno-heptose 7-phosphate kinase | ATP + D-Glycero-D-manno-heptose 7-phosphate => ADP + D-Glycero-D-manno-heptose 1,7-bisphosphate + H+ | cytosol | - | TA07160-t26_1-p1 | -
3-deoxy-manno-octulosonate-8-phosphatase | H2O + 3-Deoxy-D-manno-octulosonate 8-phosphate => 3-Deoxy-D-manno-2-octulosonate + Phosphate | cytosol | 3.1.3.45 | TA16185-t26_1-p1 | -

Subsystem: Lipopolysaccharide Biosynthesis / Recycling